Pathway: Biosynthesis of nucleotide sugars - Acidaminococcus timonensis
KEGG pathway atio01250
Organism: Acidaminococcus timonensis (Prokaryotes > Bacteria > other Bacillota > Acidaminococcus)
Projected from a reference pathway through KEGG orthologs, so not all of it need apply to this organism.
Only part of this genome's gene assignments is listed here.
Class: Pathway map

UDP-MurNAc biosynthesis, Fru-6P => UDP-MurNAc (module M00995, complete in this genome):
(1) D-Fructose 6-phosphate => D-Glucosamine 6-phosphate. L-Glutamine + D-Fructose 6-phosphate <=> L-Glutamate + D-Glucosamine 6-phosphate (R00768, EC 2.6.1.16). Catalysed by glutamine---fructose-6-phosphate transaminase (isomerizing): glmS (ACFWTX_10360).
(2) D-Glucosamine 6-phosphate => alpha-D-Glucosamine 1-phosphate. Reaction R02060.
(3) alpha-D-Glucosamine 1-phosphate => N-Acetyl-alpha-D-glucosamine 1-phosphate. Acetyl-CoA + alpha-D-Glucosamine 1-phosphate <=> CoA + N-Acetyl-alpha-D-glucosamine 1-phosphate (R05332, EC 2.3.1.157). Catalysed by bifunctional UDP-N-acetylglucosamine pyrophosphorylase / glucosamine-1-phosphate N-acetyltransferase: glmU (ACFWTX_02650).
(4) N-Acetyl-alpha-D-glucosamine 1-phosphate => UDP-N-acetyl-alpha-D-glucosamine. UTP + N-Acetyl-alpha-D-glucosamine 1-phosphate <=> Diphosphate + UDP-N-acetyl-alpha-D-glucosamine (R00416, EC 2.7.7.23). Catalysed by bifunctional UDP-N-acetylglucosamine pyrophosphorylase / glucosamine-1-phosphate N-acetyltransferase: glmU.
(5) UDP-N-acetyl-alpha-D-glucosamine => UDP-N-acetyl-3-(1-carboxyvinyl)-D-glucosamine. Phosphoenolpyruvate + UDP-N-acetyl-alpha-D-glucosamine <=> UDP-N-acetyl-3-(1-carboxyvinyl)-D-glucosamine + Orthophosphate (R00660, EC 2.5.1.7). Catalysed by UDP-N-acetylglucosamine 1-carboxyvinyltransferase: murA (ACFWTX_04200).
(6) UDP-N-acetyl-3-(1-carboxyvinyl)-D-glucosamine => UDP-N-acetylmuramate. Reaction R03191 or R03192.

Further reactions:
  Sedoheptulose 7-phosphate <=> D-glycero-beta-D-manno-Heptose 7-phosphate (R05645, EC 5.3.1.28). Catalysed by D-sedoheptulose 7-phosphate isomerase: gmhA (ACFWTX_03940).
  dTDP-glucose => dTDP-4-oxo-6-deoxy-D-glucose. dTDP-glucose <=> dTDP-4-oxo-6-deoxy-D-glucose + H2O (R06513, EC 4.2.1.46). Catalysed by dTDP-glucose 4,6-dehydratase: rfbB (ACFWTX_03410), rfbB (ACFWTX_10165).
  3-Deoxy-D-manno-octulosonate => CMP-3-deoxy-D-manno-octulosonate. CTP + 3-Deoxy-D-manno-octulosonate <=> Diphosphate + CMP-3-deoxy-D-manno-octulosonate (R03351, EC 2.7.7.38). Catalysed by 3-deoxy-manno-octulosonate cytidylyltransferase (CMP-KDO synthetase): kdsB (ACFWTX_04070).
  Sedoheptulose 7-phosphate <=> D-glycero-alpha-D-manno-Heptose 7-phosphate (R09769, EC 5.3.1.28). Catalysed by D-sedoheptulose 7-phosphate isomerase: gmhA.
  D-Glucose 1-phosphate => UDP-glucose. UTP + D-Glucose 1-phosphate <=> Diphosphate + UDP-glucose (R00289, EC 2.7.7.9). Catalysed by UTP--glucose-1-phosphate uridylyltransferase: galU (ACFWTX_02620).

Modules complete in this genome:
  ADP-LDmanHep biosynthesis, sedoheptulose-7P => ADP-LDmanHep (M00064)
  UDP-GlcNAc biosynthesis, prokaryotes, Fru-6P => UDP-GlcNAc (M00909)
  UDP-MurNAc biosynthesis, Fru-6P => UDP-MurNAc (M00995)
